One subsystem of Path2Models BMID000000141002, a genome-scale metabolic model of Mycoplasma hyorhinis (strain HUB-1): 16 reactions and 23 genes.
The model assigns no subsystems; reactions are grouped by the KEGG pathway of their KEGG reaction, so a group may be only a fragment of its pathway. Arrows are two-way because the pipeline did not curate directions.

- D-fructofuranose 1,6-bisphosphate(4-) <-> D-glyceraldehyde 3-phosphate + glycerone phosphate in the intracellular. D-fructose-1,6-bisphosphate D-glyceraldehyde-3-phosphate-lyase (glycerone-phosphate-forming) (EC 4.1.2.13), encoded by MHR_0092 or MetaCyc_GHIP_94_MONOMER.
- 3-phospho-D-glycerate <-> 2-phospho-D-glycerate in the intracellular. 2-Phospho-D-glycerate 2,3-phosphomutase (EC 5.4.2.1, 5.4.2.4), encoded by MHR_0599 or MetaCyc_GHIP_626_MONOMER.
- H2O + phosphoenolpyruvate <-> 2-phospho-D-glycerate in the intracellular. 2-phospho-D-glycerate hydro-lyase (phosphoenolpyruvate-forming) (EC 4.2.1.11), encoded by MHR_0469 or MetaCyc_GHIP_486_MONOMER.
- H(+) + D-fructofuranose 1,6-bisphosphate(4-) + ADP <-> ATP + beta-D-fructofuranose 6-phosphate(2-) in the intracellular. ATP:D-fructose-6-phosphate 1-phosphotransferase (EC 2.7.1.11), encoded by MHR_0547 or MetaCyc_GHIP_573_MONOMER.
- H2O + D-fructofuranose 1,6-bisphosphate(4-) <-> beta-D-fructofuranose 6-phosphate(2-) + phosphate in the intracellular. D-Fructose-1,6-bisphosphate 1-phosphohydrolase (EC 3.1.3.11), encoded by MHR_0547.
- beta-D-fructofuranose 6-phosphate(2-) <-> D-arabino-hex-3-ulose 6-phosphate(2-) in the intracellular. D-arabino-hex-3-ulose-6-phosphate isomerase (EC 5.3.1.27), no gene assigned.
- D-ribulose 5-phosphate(2-) + formaldehyde <-> D-arabino-hex-3-ulose 6-phosphate(2-) in the intracellular. D-arabino-hex-3-ulose-6-phosphate formaldehyde-lyase (D-ribulose-5-phosphate-forming) (EC 4.1.2.-, 4.1.2.43), encoded by MetaCyc_GHIP_472_MONOMER.
- CoA + acetyl phosphate(2-) <-> acetyl-CoA(4-) + phosphate in the intracellular. acetyl-CoA:phosphate acetyltransferase (EC 2.3.1.8), encoded by MHR_0300 or MetaCyc_GHIP_310_MONOMER.
- H(+) + CO(2) + reduced ferredoxin + acetyl-CoA(4-) <-> CoA + oxidized ferredoxin + pyruvate in the intracellular. pyruvate:ferredoxin 2-oxidoreductase (CoA-acetylating) (EC 1.2.7.-, 1.2.7.1), encoded by MHR_0008 or MHR_0514 or MHR_0515 or MHR_0516 or MHR_0517.
- H2O + pyruvate + ATP <-> 2 H(+) + AMP + phosphoenolpyruvate + phosphate in the intracellular. ATP:pyruvate,water phosphotransferase (EC 2.7.9.2), encoded by MHR_0506.
- acetyl phosphate(2-) + ADP <-> acetate + ATP in the intracellular. ATP:acetate phosphotransferase (EC 2.7.2.1, 2.7.2.15), encoded by MHR_0301 or MetaCyc_GHIP_311_MONOMER.
- H2O + Electron-transferring flavoprotein + trimethylamine <-> a reduced electron-transfer flavoprotein + formaldehyde + dimethylaminium in the intracellular. trimethylamine:electron-transferring flavoprotein oxidoreductase(demethylating) (EC 1.5.8.2), encoded by MHR_0279.
- H(+) + NADH(2-) + oxaloacetate <-> NAD(+) + (S)-malate in the intracellular. (S)-malate:NAD+ oxidoreductase (EC 1.1.1.299, 1.1.1.37, 1.1.1.38), encoded by MetaCyc_GHIP_447_MONOMER.
- (6R)-5,10-methylenetetrahydrofolate + H2O + glycine <-> L-serine + (6S)-5,6,7,8-tetrahydrofolate in the intracellular. 5,10-Methylenetetrahydrofolate:glycine hydroxymethyltransferase (EC 2.1.2.1), encoded by MHR_0158 or MetaCyc_GHIP_163_MONOMER.
- H2O + glycine + 5,10-methylenetetrahydromethanopterin(3-) <-> L-serine + 5,6,7,8-tetrahydromethanopterin(3-) in the intracellular. 5,10-methylenetetrahydromethanopterin:glycine hydroxymethyltransferase (EC 2.1.2.-, 2.1.2.1), encoded by MHR_0158.
- L-serine + glyoxylate <-> glycine + 3-hydroxypyruvate in the intracellular. L-Serine:glyoxylate aminotransferase (EC 2.6.1.45), encoded by MHR_0158.

Genes: MHR_0092, MetaCyc_GHIP_94_MONOMER, MHR_0469, MetaCyc_GHIP_486_MONOMER, MHR_0599, MetaCyc_GHIP_626_MONOMER, MHR_0547, MetaCyc_GHIP_573_MONOMER, MHR_0158, MetaCyc_GHIP_163_MONOMER, MHR_0300, MetaCyc_GHIP_310_MONOMER, MHR_0301, MetaCyc_GHIP_311_MONOMER, MHR_0279, MHR_0008, MHR_0514, MHR_0515, MHR_0516, MHR_0517, MHR_0506, MetaCyc_GHIP_447_MONOMER, MetaCyc_GHIP_472_MONOMER

Subsystem: Methane metabolism